Amino sugar and nucleotide sugar metabolism in Ligilactobacillus murinus ASF361
Subsystem of Lactobacillus murinus ASF361 (Tjmoutinho/Lactobacillus), a genome-scale metabolic model of Ligilactobacillus murinus ASF361. It holds 16 reactions and 17 genes.
The model file names no subsystems; reactions are grouped by the subsystem or pathway that their identifiers have in BiGG, VMH, KEGG or MetaCyc, so a group may be only a fragment of its pathway.

1. N-Acetylneuraminate pyruvate-lyase (N-acetyl-D-mannosamine-forming) (rxn01322_c), EC 2.7.1.59, 4.1.3.3, 4.2.1.66
   Neu5Ac <-> Pyruvate + N-Acetyl-D-mannosamine  (cytosol)
   Genes: 1235801_._4_._peg_._1615 or 1235801_._4_._peg_._1615

2. ATP:N-acyl-D-mannosamine 6-phosphotransferase (rxn01951_c), EC 2.7.1.60
   ATP + N-Acetyl-D-mannosamine <-> ADP + H+ + N-Acetylmannosamine 6-phosphate  (cytosol)
   Genes: 1235801_._4_._peg_._1577 or 1235801_._4_._peg_._1616

3. N-Acetyl-D-glucosamine 6-phosphate 2-epimerase (rxn01506_c), EC 5.1.3.9
   N-Acetyl-D-glucosamine 6-phosphate <-> N-Acetylmannosamine 6-phosphate  (cytosol)
   Genes: 1235801_._4_._peg_._1614

4. CDP-3,6-dideoxy-D-glucose 2-epimerase (rxn02975_c), EC 5.1.3.10
   CDPparatose <-> CDPtyvelose  (cytosol)
   Genes: 1235801_._4_._peg_._1893

5. N-Acetyl-D-glucosamine 1-phosphate 1,6-phosphomutase (rxn01505_c), EC 5.4.2.3
   N-Acetyl-D-glucosamine 6-phosphate <-> N-Acetyl-D-glucosamine1-phosphate  (cytosol)
   Genes: 1235801_._4_._peg_._388

6. UTP:N-acetyl-alpha-D-glucosamine-1-phosphate uridylyltransferase (rxn00293_c), EC 2.7.7.23
   UTP + N-Acetyl-D-glucosamine1-phosphate <-> PPi + UDP-N-acetylglucosamine  (cytosol)
   Genes: (1235801_._4_._peg_._692 and 1235801_._4_._peg_._692) or 1235801_._4_._peg_._1941

7. UDP-N-acetyl-D-glucosamine 2-epimerase (rxn00292_c), EC 3.2.1.183, 5.1.3.14
   H2O + UDP-N-acetylglucosamine -> UDP + N-Acetyl-D-mannosamine  (cytosol)
   Genes: 1235801_._4_._peg_._1893

8. UDP-N-acetyl-D-glucosamine 4-epimerase (rxn00295_c), EC 5.1.3.2, 5.1.3.7
   UDP-N-acetylglucosamine <-> UDP-N-acetyl-D-galactosamine  (cytosol)
   Genes: 1235801_._4_._peg_._1431

9. UDP-N-acetyl-D-glucosamine 2-epimerase (rxn00297_c), EC 5.1.3.14
   UDP-N-acetylglucosamine <-> UDP-N-acetyl-D-mannosamine  (cytosol)
   Genes: 1235801_._4_._peg_._1893

10. Phosphoenolpyruvate:UDP-N-acetyl-D-glucosamine 1-carboxyvinyl-transferase (rxn00461_c), EC 2.5.1.7
   UDP-N-acetylglucosamine + Phosphoenolpyruvate <-> Phosphate + UDP-N-acetylglucosamine enolpyruvate  (cytosol)
   Genes: 1235801_._4_._peg_._674 or 1235801_._4_._peg_._873

11. UDP-N-acetylmuramate:NADP+ oxidoreductase (rxn02285_c), EC 1.1.1.158, 1.3.1.98
   NADP + UDP-MurNAc <-> NADPH + H+ + UDP-N-acetylglucosamine enolpyruvate  (cytosol)
   Genes: 1235801_._4_._peg_._1934

12. N-Acetyl-D-glucosamine-6-phosphate amidohydrolase (rxn01484_c), EC 3.5.1.25
   H2O + N-Acetyl-D-glucosamine 6-phosphate <-> Acetate + D-Glucosamine phosphate  (cytosol)
   Genes: 1235801_._4_._peg_._2017

13. D-glucosamine-6-phosphate aminohydrolase (ketol isomerizing) (rxn00552_c), EC 3.5.99.6
   H2O + D-Glucosamine phosphate -> NH3 + D-fructose-6-phosphate  (cytosol)
   Genes: 1235801_._4_._peg_._1446

14. D-Glucosamine 1-phosphate 1,6-phosphomutase (rxn01485_c), EC 5.4.2.10
   D-Glucosamine1-phosphate <-> D-Glucosamine phosphate  (cytosol)
   Genes: 1235801_._4_._peg_._1938 or 1235801_._4_._peg_._583

15. Acetyl-CoA:D-glucosamine-1-phosphate N-acetyltransferase (rxn03638_c), EC 2.3.1.157
   Acetyl-CoA + D-Glucosamine1-phosphate -> CoA + H+ + N-Acetyl-D-glucosamine1-phosphate  (cytosol)
   Genes: 1235801_._4_._peg_._692 and 1235801_._4_._peg_._692

16. ATP:D-galacturonate 1-phosphotransferase (rxn01455_c), EC 2.7.1.44
   ATP + D-Galacturonate <-> ADP + H+ + D-Galacturonate 1-phosphate  (cytosol)
   Genes: 1235801_._4_._peg_._158